Carbon fixation in photosynthetic organisms in Arthrobacter chlorophenolicus (strain A6 / ATCC 700700 / DSM 12829 / JCM 12360)
Subsystem of Path2Models BMID000000141530, a genome-scale metabolic model of Arthrobacter chlorophenolicus (strain A6 / ATCC 700700 / DSM 12829 / JCM 12360). It holds 22 reactions and 47 genes.
The model assigns no subsystems; reactions are grouped by the KEGG pathway of their KEGG reaction, so a group may be only a fragment of its pathway. Arrows are two-way because the pipeline did not curate directions.

1. D-fructose-1,6-bisphosphate D-glyceraldehyde-3-phosphate-lyase (glycerone-phosphate-forming) (MNXR2184_i), EC 4.1.2.13
   D-fructofuranose 1,6-bisphosphate(4-) <-> D-glyceraldehyde 3-phosphate + glycerone phosphate  (intracellular)
   Genes: Achl_0658 or MetaCyc_GH1A_665_MONOMER

2. D-glyceraldehyde-3-phosphate:NAD+ oxidoreductase (phosphorylating) (MNXR2549_i), EC 1.2.1.12, 1.2.1.13, 1.2.1.59
   H(+) + NADH(2-) + 3-phosphonato-D-glyceroyl phosphate(4-) <-> D-glyceraldehyde 3-phosphate + NAD(+) + phosphate  (intracellular)
   Genes: Achl_1828 or Achl_2189 or MetaCyc_GH1A_1865_MONOMER or MetaCyc_GH1A_2233_MONOMER

3. D-glyceraldehyde-3-phosphate aldose-ketose-isomerase (MNXR5115_i), EC 5.3.1.1
   glycerone phosphate <-> D-glyceraldehyde 3-phosphate  (intracellular)
   Genes: Achl_1830 or MetaCyc_GH1A_1867_MONOMER

4. Sedoheptulose-7-phosphate:D-glyceraldehyde-3-phosphate glycolaldehyde transferase (MNXR56324_i), EC 2.2.1.1
   sedoheptulose 7-phosphate(2-) + D-glyceraldehyde 3-phosphate <-> D-xylulose 5-phosphate(2-) + D-ribose 5-phosphate  (intracellular)
   Genes: Achl_0406 or Achl_0407 or Achl_1838 or MetaCyc_GH1A_410_MONOMER or MetaCyc_GH1A_411_MONOMER or MetaCyc_GH1A_1426_MONOMER or MetaCyc_GH1A_1875_MONOMER or MetaCyc_GH1A_2961_MONOMER or MetaCyc_GH1A_3882_MONOMER

5. D-ribose-5-phosphate aldose-ketose-isomerase (MNXR55894_i), EC 5.3.1.20, 5.3.1.6
   D-ribulose 5-phosphate(2-) <-> D-ribose 5-phosphate  (intracellular)
   Genes: Achl_0412 or Achl_2162 or MetaCyc_GH1A_416_MONOMER or MetaCyc_GH1A_2204_MONOMER

6. D-Ribulose-5-phosphate 3-epimerase (MNXR4653_i), EC 5.1.3.1
   D-xylulose 5-phosphate(2-) <-> D-ribulose 5-phosphate(2-)  (intracellular)
   Genes: Achl_1667 or MetaCyc_GH1A_1703_MONOMER

7. ATP:D-ribulose-5-phosphate 1-phosphotransferase (MNXR8268_i), EC 2.7.1.19
   H(+) + D-ribulose 1,5-bisphosphate(4-) + ADP <-> D-ribulose 5-phosphate(2-) + ATP  (intracellular)
   Genes: MetaCyc_GH1A_3551_MONOMER

8. D-Fructose 6-phosphate:D-glyceraldehyde-3-phosphate glycolaldehyde transferase (MNXR35646_i), EC 2.2.1.1
   D-xylulose 5-phosphate(2-) + D-erythrose 4-phosphate(2-) <-> D-glyceraldehyde 3-phosphate + beta-D-fructofuranose 6-phosphate(2-)  (intracellular)
   Genes: Achl_0406 or Achl_0407 or Achl_1838 or MetaCyc_GH1A_410_MONOMER or MetaCyc_GH1A_411_MONOMER or MetaCyc_GH1A_1426_MONOMER or MetaCyc_GH1A_1875_MONOMER or MetaCyc_GH1A_2961_MONOMER or MetaCyc_GH1A_3882_MONOMER

9. D-Xylulose 5-phosphate D-glyceraldehyde-3-phosphate-lyase (adding phosphate; acetyl-phosphate-forming) (MNXR5894_i), EC 4.1.2.22, 4.1.2.9
   H2O + acetyl phosphate(2-) + D-glyceraldehyde 3-phosphate <-> D-xylulose 5-phosphate(2-) + phosphate  (intracellular)
   Genes: Achl_0303 or MetaCyc_GH1A_306_MONOMER

10. D-glyceraldehyde-3-phosphate:NADP+ oxidoreductase (phosphorylating) (MNXR2550_i), EC 1.2.1.13, 1.2.1.59
   H(+) + 3-phosphonato-D-glyceroyl phosphate(4-) + NADPH <-> NADP(+) + D-glyceraldehyde 3-phosphate + phosphate  (intracellular)
   Genes: Achl_1828 or Achl_2189

11. (S)-Malate:NADP+ oxidoreductase(oxaloacetate-decarboxylating) (MNXR3471_i), EC 1.1.1.38, 1.1.1.39, 1.1.1.40, 4.1.1.3
   CO(2) + pyruvate + NADPH <-> NADP(+) + (S)-malate  (intracellular)
   Genes: MetaCyc_GH1A_3838_MONOMER

12. (S)-malate:NAD+ oxidoreductase (decarboxylating) (MNXR3470_i), EC 1.1.1.38, 1.1.1.39, 1.1.1.40, 4.1.1.3
   NAD(+) + (S)-malate <-> NADH(2-) + CO(2) + pyruvate  (intracellular)
   Genes: Achl_3211 or Achl_3773 or MetaCyc_GH1A_3269_MONOMER

13. phosphate:oxaloacetate carboxy-lyase (adding phosphate;phosphoenolpyruvate-forming) (MNXR4381_i), EC 4.1.1.31
   H(+) + oxaloacetate + phosphate <-> CO(2) + H2O + phosphoenolpyruvate  (intracellular)
   Genes: Achl_0742 or Achl_0814

14. 3-phospho-D-glycerate carboxy-lyase (dimerizing; D-ribulose-1,5-bisphosphate-forming) (MNXR4589_i), EC 4.1.1.39
   2 H(+) + 2 3-phospho-D-glycerate <-> D-ribulose 1,5-bisphosphate(4-) + CO(2) + H2O  (intracellular)
   Genes: Achl_1739

15. ATP:oxaloacetate carboxy-lyase (transphosphorylating;phosphoenolpyruvate-forming) (MNXR4383_i), EC 4.1.1.49
   CO(2) + ADP + phosphoenolpyruvate <-> ATP + oxaloacetate  (intracellular)
   Genes: Achl_0742 or Achl_0814

16. L-Aspartate:2-oxoglutarate aminotransferase (MNXR32641_i), EC 2.6.1.1
   oxaloacetate + L-glutamate <-> 2-oxoglutarate + L-aspartate(1-)  (intracellular)
   Genes: Achl_0460 or Achl_1431 or Achl_2832 or MetaCyc_GH1A_464_MONOMER or MetaCyc_GH1A_2763_MONOMER

17. L-Alanine:2-oxoglutarate aminotransferase (MNXR32635_i), EC 2.6.1.2
   pyruvate + L-glutamate <-> 2-oxoglutarate + L-alanine zwitterion  (intracellular)
   Genes: Achl_2553 or Achl_3862 or Achl_3803

18. (S)-malate:NAD+ oxidoreductase (MNXR3464_i), EC 1.1.1.299, 1.1.1.37, 1.1.1.38
   H(+) + NADH(2-) + oxaloacetate <-> NAD(+) + (S)-malate  (intracellular)
   Genes: MetaCyc_GH1A_2640_MONOMER

19. D-Fructose-1,6-bisphosphate 1-phosphohydrolase (MNXR39683_i), EC 3.1.3.11
   H2O + D-fructofuranose 1,6-bisphosphate(4-) <-> beta-D-fructofuranose 6-phosphate(2-) + phosphate  (intracellular)
   Genes: Achl_1255 or Achl_2715 or MetaCyc_GH1A_1278_MONOMER

20. D-fructose-6-phosphate D-erythrose-4-phosphate-lyase (adding phosphate; acetyl-phosphate-forming) (MNXR37112_i), EC 4.1.2.22, 4.1.2.9
   H2O + D-erythrose 4-phosphate(2-) + acetyl phosphate(2-) <-> beta-D-fructofuranose 6-phosphate(2-) + phosphate  (intracellular)
   Genes: MetaCyc_GH1A_306_MONOMER

21. Sedoheptulose 1,7-bisphosphate D-glyceraldehyde-3-phosphate-lyase (MNXR2186_i), EC 4.1.2.-, 4.1.2.13
   D-erythrose 4-phosphate(2-) + glycerone phosphate <-> sedoheptulose 1,7-bisphosphate(4-)  (intracellular)
   Genes: Achl_0658

22. ATP:3-phospho-D-glycerate 1-phosphotransferase (MNXR4189_i), EC 2.7.2.3
   3-phosphonato-D-glyceroyl phosphate(4-) + ADP <-> 3-phospho-D-glycerate + ATP  (intracellular)
   Genes: Achl_1829 or MetaCyc_GH1A_1866_MONOMER

Genes: Achl_0658, MetaCyc_GH1A_665_MONOMER, Achl_1828, Achl_2189, MetaCyc_GH1A_1865_MONOMER, MetaCyc_GH1A_2233_MONOMER, Achl_1830, MetaCyc_GH1A_1867_MONOMER, Achl_1255, Achl_2715, MetaCyc_GH1A_1278_MONOMER, Achl_1829, MetaCyc_GH1A_1866_MONOMER, Achl_0406, Achl_0407, Achl_1838, MetaCyc_GH1A_410_MONOMER, MetaCyc_GH1A_411_MONOMER, MetaCyc_GH1A_1426_MONOMER, MetaCyc_GH1A_1875_MONOMER, MetaCyc_GH1A_2961_MONOMER, MetaCyc_GH1A_3882_MONOMER, Achl_0412, Achl_2162, MetaCyc_GH1A_416_MONOMER, MetaCyc_GH1A_2204_MONOMER, Achl_1667, MetaCyc_GH1A_1703_MONOMER, Achl_0303, MetaCyc_GH1A_306_MONOMER, Achl_0460, Achl_1431, Achl_2832, MetaCyc_GH1A_464_MONOMER, MetaCyc_GH1A_2763_MONOMER, Achl_2553, Achl_3862, Achl_3803, Achl_0742, Achl_0814, Achl_3211, Achl_3773, MetaCyc_GH1A_3269_MONOMER, Achl_1739, MetaCyc_GH1A_3551_MONOMER, MetaCyc_GH1A_2640_MONOMER, MetaCyc_GH1A_3838_MONOMER